AGORA2 Acinetobacter baumannii OIFC098: Others
Organism: Acinetobacter baumannii OIFC098
4 reactions and 7 genes.

1. Malonate decarboxylase (MALDC), EC 4.1.1.89
   Malonate + proton -> Acetate + Carbon dioxide  (cytosol)
   Genes: ACIN5098_RS22185 and unknown genes and ACIN5098_RS22195 and ACIN5098_RS22190 and unknown gene
   MetaNetX MNXR8903

2. NADPH protein-disulfide oxidoreductase (PRODTHLOX)
   Nicotinamide adenine dinucleotide phosphate + Protein dithiol <-> proton + Nicotinamide adenine dinucleotide phosphate - reduced + Protein disulfide  (cytosol)
   Genes: ACIN5098_RS07345
   MetaNetX MNXR7442

3. Tricarballylate oxidase (TCBO)
   Ubiquinone-8 + Tricarballylate -> cis-Aconitate + Ubiquinol-8  (cytosol)
   Genes: ACIN5098_RS10635 and ACIN5098_RS10640
   MetaNetX MNXR80843

4. Peptide-methionine thioredoxin-disulfide S-oxidoreductase (TRDOXOX)
   Water + Peptide-L-methionine + Oxidized thioredoxin <-> Peptide-L-methionine (R)-S-oxide + Reduced thioredoxin  (cytosol)
   Genes: ACIN5098_RS09710
   MetaNetX MNXR85179

Genes: ACIN5098_RS22185, ACIN5098_RS22195, ACIN5098_RS22190, ACIN5098_RS07345, ACIN5098_RS10635, ACIN5098_RS10640, ACIN5098_RS09710